Pathway: Cationic antimicrobial peptide (CAMP) resistance - Escherichia coli O18:K1:H7 UTI89 (UPEC)
KEGG pathway eci01503
Organism: Escherichia coli O18:K1:H7 UTI89 (UPEC) (Prokaryotes > Bacteria > Enterobacteria > Escherichia)
The steps and any description are KEGG's general ones. This genome's genes are matched to them by orthology.
Class: Human Diseases > Drug resistance: antimicrobial

Cationic antimicrobial peptides (CAMPs) play an important role in host defense against microbial infection and are key components of the innate immune response. These are found among all classes of life ranging from prokaryotes to humans. In addition to the natural peptides, thousands of synthetic variants have been produced. CAMPs weaken the integrity of the bacterial inner and outer membranes and subsequently kill bacterial cells. On the other hand, bacteria have developed a number of mechanisms against CAMPs. These resistance mechanisms include decreased affinity to CAMPs by substitution of anionic cell surface constituents with cationic molecules; biosynthesis and crosslinking of cell envelope components; external trapping mechanisms that bind or neutralize the CAMPs by direct secretion of proteins, or the release of CAMPs binding molecules from the host cell surface; membrane efflux pumps; and production of peptidases.

Interactions and regulation (reference wiring, genes placed by orthology)
- Key: -> activation, -| inhibition, => induced expression, =| repressed expression, --- binding, -+- dissociation, ..> indirect effect, -/- lost interaction, ... state change.
- C18G peptide -> phoQ
- phoQ -> phoP
- phoP => crcA; yfbE; UTI89_C2536 [arnC]; yfbG; yfbH; yfbI; UTI89_C2540 [arnE]; yfbJ; pmrD
- pmrD -> basR
- basR => yfbE; UTI89_C2536 [arnC]; yfbG; yfbH; yfbI; UTI89_C2540 [arnE]; yfbJ; yjdB
- basS -> basR
- sapA --- sapB
- sapD --- sapB
- sapF --- sapC
- cutF -> cpxA
- cpxA -> cpxR
- cpxR => amiA/amiC/amiB; ybiS group (ybiS, ycfS, ynhG, erfK); degP; dsbA; ppiA; marA
- marA => acrB; tolC
- acrB --- tolC
- lpxA -> KDO2-lipid A

Genes
- phoQ (UTI89_C1258): sensor protein PhoQ [K07637; EC 2.7.13.3]
- phoP (UTI89_C1259): transcriptional regulatory protein [K07660]
- yhjW (UTI89_C4086): membrane-protein YhjW [K12975; EC 2.7.8.42]
- crcA (UTI89_C0626): CrcA protein (PagP monomer) [K12973; EC 2.3.1.251]
- yfbE (UTI89_C2535): putative glutamine-scyllo-inositol transaminase [K07806; EC 2.6.1.87]
- UTI89_C2536: putative glycosyl transferase YfbF [K10012; EC 2.4.2.53]
- yfbG (UTI89_C2537): hypothetical protein YfbG [K10011; EC 2.1.2.13, 1.1.1.305]
- yfbH (UTI89_C2538): hypothetical protein YfbH [K13014; EC 3.5.1.-]
- yfbI (UTI89_C2539): putative dolichyl-phosphate beta-D-mannosyltransferase yfbI [K07264; EC 2.4.2.43]
- UTI89_C2540: conserved hypothetical protein [K12962]
- yfbJ (UTI89_C2541): hypothetical protein YfbJ [K12963]
- pmrD (UTI89_C2542): Polymyxin [K19238]
- basS (UTI89_C4706): sensor kinase-phosphotransferase basS/PmrB [K07643; EC 2.7.13.3]
- basR (UTI89_C4707): transcriptional regulatory protein basR/PmrA [K07771]
- yjdB (UTI89_C4708): hypothetical protein YjdB [K03760; EC 2.7.8.43]
- sapA (UTI89_C1571): peptide transport periplasmic protein SapA precursor [K19226]
- sapB (UTI89_C1570): peptide transport system permease protein SapB [K19227]
- sapC (UTI89_C1569): peptide transport system permease protein SapC [K19228]
- sapD (UTI89_C1568): putative ATP-binding protein of peptide transport system [K19229]
- sapF (UTI89_C1567): peptide transport system ATP-binding protein sapF [K19230]
- cutF (UTI89_C0208): copper homeostasis protein CutF precursor [K06079]
- cpxA (UTI89_C4495): sensor kinase-phosphotransferase CpxA [K07640; EC 2.7.13.3]
- cpxR (UTI89_C4496): transcriptional regulatory protein CpxR [K07662]
- amiA (UTI89_C2768): probable N-acetylmuramoyl-L-alanine amidase AmiA precursor [K01448; EC 3.5.1.28]
- amiC (UTI89_C3218): N-acetylmuramoyl-L-alanine amidase AmiC precursor [K01448; EC 3.5.1.28]
- amiB (UTI89_C4769): N-acetylmuramoyl-L-alanine amidase AmiB precursor [K01448; EC 3.5.1.28]
- ybiS (UTI89_C0823): protein YbiS precursor [K19236]
- ycfS (UTI89_C1241): hypothetical protein [K19236]
- ynhG (UTI89_C1870): hypothetical protein YnhG precursor [K19236]
- erfK (UTI89_C2228): hypothetical protein [K19236]
- degP (UTI89_C0177): periplasmic serine protease DegP [K04771; EC 3.4.21.107]
- dsbA (UTI89_C4447): disulfide oxidoreductase [K03673; EC 1.8.4.15]
- ppiA (UTI89_C3866): peptidyl-prolyl cis-trans isomerase [K03767; EC 5.2.1.8]
- marA (UTI89_C1750): multiple antibiotic resistance protein MarA [K13632]
- acrA (UTI89_C0490): acriflavine resistance protein
- UTI89_C1563: acriflavine resistance protein
- acrB (UTI89_C0489): acridine efflux pump [K18138]
- UTI89_C1564: acriflavine resistance protein
- tolC (UTI89_C3469): outer membrane protein TolC precursor [K12340]
- lpxA (UTI89_C0196): UDP-N-acetylglucosamine acetyltransferase [K00677; EC 2.3.1.129]
